One subsystem of Path2Models BMID000000142397, a genome-scale metabolic model of Listeria monocytogenes SLCC7179: 13 reactions and 10 genes.
The model assigns no subsystems; reactions are grouped by the KEGG pathway of their KEGG reaction, so a group may be only a fragment of its pathway. Arrows are two-way because the pipeline did not curate directions.

reaction | equation | compartment | EC | gene rule | PMID
4-(2-carboxyphenyl)-4-oxobutanoyl-CoA dehydratase (cyclizing) | H2O + 1,4-dihydroxy-2-naphthoyl-CoA(4-) <-> H(+) + 4-(2'-carboxyphenyl)-4-oxobutyryl-CoA | intracellular | 4.1.3.36 | LMOSLCC7179_1646 | -
O-Succinylbenzoate:CoA ligase (AMP-forming) | diphosphate(3-) + AMP + 4-(2'-carboxyphenyl)-4-oxobutyryl-CoA <-> CoA + 2-succinatobenzoate + ATP | intracellular | 6.2.1.26 | LMOSLCC7179_1645 | -
(1R,6R)-6-hydroxy-2-succinylcyclohexa-2,4-diene-1-carboxylate hydrolyase (2-succinylbenzoate-forming) | 2-succinatobenzoate + H2O <-> (1R,6R)-2-(3-carboxylatopropanoyl)-6-hydroxycyclohexa-2,4-diene-1-carboxylate | intracellular | 4.2.1.113 | LMOSLCC7179_2432 | -
2-succinyl-6-hydroxy-2,4-cyclohexadiene-1-carboxylate synthase | (1R,6R)-2-(3-carboxylatopropanoyl)-6-hydroxycyclohexa-2,4-diene-1-carboxylate + pyruvate <-> 2-succinyl-5-enolpyruvyl-6-hydroxy-3-cyclohexene-1-carboxylate | intracellular | 4.2.99.20 | LMOSLCC7179_1647 | -
2-succinyl-5-enolpyruvyl-6-hydroxy-3-cyclohexene-1-carboxylate synthase | H(+) + 2-oxoglutarate + isochorismate(2-) <-> CO(2) + 2-succinyl-5-enolpyruvyl-6-hydroxy-3-cyclohexene-1-carboxylate | intracellular | 2.2.1.9 | LMOSLCC7179_1648 | -
all-trans-polyprenyl diphosphate:1,4-dihydroxy-2-naphthoate polyprenyltransferase | 1,4-dihydroxy-2-naphthoate + all-trans-Octaprenyl diphosphate <-> diphosphate(3-) + CO(2) + 2-Demethylmenaquinone | intracellular | 2.5.1.74 | LMOSLCC7179_1650 | -
S-adenosyl-L-methione:demethylmenaquinone methyltransferase | H(+) + S-adenosyl-L-homocysteine + Menaquinone <-> S-adenosyl-L-methionine + 2-Demethylmenaquinone | intracellular | 2.1.1.163 | LMOSLCC7179_1903 | -
R06859 | H(+) + Phylloquinone + S-adenosyl-L-homocysteine <-> S-adenosyl-L-methionine + demethylphylloquinone | intracellular | 2.1.1.163 | LMOSLCC7179_1903 | -
R06858 | 1,4-dihydroxy-2-naphthoate + Phytyl diphosphate <-> diphosphate(3-) + CO(2) + demethylphylloquinone | intracellular | 2.5.1.- | LMOSLCC7179_1650 | -
R08774 | S-adenosyl-L-homocysteine + 2-Polyprenyl-3-methyl-6-methoxy-1,4-benzoquinone <-> S-adenosyl-L-methionine + 2-Polyprenyl-6-methoxy-1,4-benzoquinone | intracellular | 2.1.1.201 | LMOSLCC7179_1903 | -
methyltransferase | H(+) + S-adenosyl-L-homocysteine + 2-Octaprenyl-3-methyl-6-methoxy-1,4-benzoquinone <-> S-adenosyl-L-methionine + 6-methoxy-2-octaprenyl-1,4-benzoquinone | intracellular | 2.1.1.163, 2.1.1.201 | LMOSLCC7179_1903 | -
chorismate hydroxymutase | chorismate(2-) <-> isochorismate(2-) | intracellular | 5.4.4.2, 5.4.99.6 | LMOSLCC7179_1649 | -
L-tyrosine:2-oxoglutarate aminotransferase | 2-oxoglutarate + L-tyrosine zwitterion <-> 3-(4-hydroxyphenyl)pyruvate + L-glutamate | intracellular | 2.6.1.1, 2.6.1.5, 2.6.1.57, 2.6.1.9 | LMOSLCC7179_1869 or LMOSLCC7179_1897 | -

Subsystem: Ubiquinone and other terpenoid-quinone biosynthesis